One subsystem of AGORA2 Clostridium botulinum BKT015925, a genome-scale metabolic model of Clostridium botulinum BKT015925, version 2.01: 9 reactions and 12 genes.

1. Acetyl Coenzyme A C-Acetyltransferase, EC 2.3.1.9
   2 Acetyl-CoA ⇌ Acetoacetyl-CoA + CoA  (cytosol)
   Genes: (CBC4_RS11730 or CBC4_RS11405 or CBC4_RS06735) or (WP_029169343.1 or WP_029169368.1 or CBC4_RS11730 or WP_013725553.1 or CBC4_RS06735 or CBC4_RS11405)

2. 2-Aminomuconate Reductase, EC 1.5.1.-
   2-aminomuconate(2-) + H2O + H+ + NADPH → 2-oxoadipate(2-) + NADP+ + Ammonium  (cytosol)
   Genes: WP_013725643.1

3. 5-(2-Formylethyl)-4,6-dihydroxypicolinate: NADP+ Oxidoreductase
   5-(beta-Formylethyl)-4,6-dihydroxypicolinate + H2O + NADP+ ⇌ 5-(beta-Carboxyethyl)-4,6-dihydroxypicolinate + 2 H+ + NADPH  (cytosol)
   Genes: WP_013725147.1 or CBC4_RS04700

4. 5-(2-Formylethyl)-4,6-dihydroxypicolinate: NAD+ Oxidoreductase
   5-(beta-Formylethyl)-4,6-dihydroxypicolinate + H2O + NAD+ ⇌ 5-(beta-Carboxyethyl)-4,6-dihydroxypicolinate + 2 H+ + NADH  (cytosol)
   Genes: CBC4_RS04700 or WP_013725147.1

5. Indoleacetate decarboxylase
   H+ + indole-3-acetate → CO2 + Skatole, methylindole  (cytosol)
   Genes: A0A0L7NFY0

6. phosphoribosylanthranilate isomerase, EC 5.3.1.24
   N-(5-Phospho-D-ribosyl)anthranilate ⇌ 1-(2-Carboxyphenylamino)-1-deoxy-D-ribulose 5-phosphate  (cytosol)
   Genes: 929506.3.782_6.peg

7. (1S,2R)-1-C-(indol-3-yl)glycerol 3-phosphate, EC 4.2.1.20
   C-(3-Indolyl)-glycerol 3-phosphate ⇌ Glyceraldehyde 3-phosphate + Indole  (cytosol)
   Genes: CBC4_RS09985

8. tryptophan synthase (indole), EC 4.2.1.122, 4.2.1.20
   Indole + L-serine → H2O + L-tryptophan  (cytosol)
   Genes: CBC4_RS09985

9. Tryptophan 2-monooxygenase, EC 1.13.12.3
   O2 + L-tryptophan → CO2 + H2O + Indole-3-acetamide  (cytosol)

Genes: CBC4_RS11730, CBC4_RS11405, CBC4_RS06735, WP_029169343.1, WP_029169368.1, WP_013725553.1, WP_013725643.1, WP_013725147.1, CBC4_RS04700, A0A0L7NFY0, 929506.3.782_6.peg, CBC4_RS09985

Subsystem: Tryptophan metabolism